One subsystem of SRR9219824.asm1 (Gibbons-Lab/2021_microbiome_course_data), a genome-scale metabolic model of an organism or community that the file does not name: 12 reactions and 11 genes.
The model file names no subsystems; reactions are grouped by the subsystem or pathway that their identifiers have in BiGG, VMH, KEGG or MetaCyc, so a group may be only a fragment of its pathway.

1. Folate reductase, EC 1.5.1.3
   Folate + NADPH + H+ => 7,8-Dihydrofolate + NADP+  (cytosol)
   Genes: k141_43_97
   Rhea 31103, 31104; KEGG R02236; MetaNetX MNXR97400

2. Formate-tetrahydrofolate ligase, EC 6.3.4.3
   ATP + Formate + 5,6,7,8-Tetrahydrofolate => 10-Formyltetrahydrofolate + ADP + Phosphate  (cytosol)
   Genes: k141_20_233 or k141_43_326
   Rhea 20221, 20222; KEGG R00943; MetaNetX MNXR99672

3. Methenyltetrahydrofolate cyclohydrolase, EC 1.5.1.15, 3.5.4.9
   H2O + 5,10-Methenyltetrahydrofolate <=> 10-Formyltetrahydrofolate + H+  (cytosol)
   Genes: k141_20_233 or k141_43_326
   Rhea 23700, 23701; KEGG R01655; MetaNetX MNXR101748

4. Glycine Cleavage System, EC 1.4.4.2, 1.8.1.4, 2.1.2.10
   Glycine + NAD+ + 5,6,7,8-Tetrahydrofolate => CO2 + 5,10-Methylenetetrahydrofolate + NADH + Ammonium  (cytosol)
   Genes: k141_22_45 or (k141_22_45 and k141_27_149)
   Rhea 27758, 27759; KEGG R01221; MetaNetX MNXR100330

5. Methylenetetrahydrofolate dehydrogenase (NADP), EC 1.5.1.5
   5,10-Methylenetetrahydrofolate + NADP+ <=> 5,10-Methenyltetrahydrofolate + NADPH  (cytosol)
   Genes: k141_20_233 or k141_43_326
   Rhea 22812, 22813; KEGG R01220; MetaNetX MNXR101749

6. Methenyltetrahydrofolate cyclohydrolase, EC 1.5.1.15, 3.5.4.9
   H2O + 5,10-Methenyltetrahydrofolate => 10-Formyltetrahydrofolate + H+  (cytosol)
   Genes: k141_20_233
   Rhea 23700, 23701; KEGG R01655; MetaNetX MNXR101748

7. Tetrahydrofolate aminomethyltransferase, EC 2.1.2.10
   H2O + 5,10-Methenyltetrahydrofolate => 5-Formyltetrahydrofolate + H+  (cytosol)
   Genes: k141_27_95
   Rhea 34767, 34768; KEGG R02300; MetaNetX MNXR99614

8. 5 formethyltetrahydrofolate cyclo ligase, EC 6.3.3.2
   5-Formyltetrahydrofolate + ATP => ADP + 5,10-Methenyltetrahydrofolate + Phosphate  (cytosol)
   Genes: k141_43_205
   Rhea 10488, 10489; KEGG R02301; MetaNetX MNXR99668

9. Methylenetetrahydrofolate dehydrogenase  NAD, EC 1.5.1.15
   5,10-Methylenetetrahydrofolate + NAD+ => 5,10-Methenyltetrahydrofolate + NADH  (cytosol)
   Genes: k141_20_233
   Rhea 22892, 22893; KEGG R01218; MetaNetX MNXR101750

10. 5 10 methylenetetrahydrofolatereductase  NADPH, EC 1.5.1.20
   2 H+ + 5,10-Methylenetetrahydrofolate + NADPH => 5-Methyltetrahydrofolate + NADP+  (cytosol)
   Genes: k141_20_329
   Rhea 19817, 19818; KEGG R01224; MetaNetX MNXR101752

11. 2-amino-4-hydroxy-6-hydroxymethyldihydropteridine diphosphokinase
   2 Amino 4 hydroxy 6 hydroxymethyl 7 8 dihydropteridine + ATP => 2 Amino 4 hydroxy 6 hydroxymethyl 7 8 dihydropteridine diphosphate + AMP + H+  (cytosol)
   Genes: k141_43_73 or k141_43_74 or k141_43_75
   MetaNetX MNXR138523

12. Dihydropteroate synthase, EC 2.5.1.15
   2 Amino 4 hydroxy 6 hydroxymethyl 7 8 dihydropteridine diphosphate + 4-Aminobenzoate => Dihydropteroate + Diphosphate  (cytosol)
   Genes: k141_43_74
   MetaNetX MNXR143108

Subsystem: Folate Metabolism